Cholesterol metabolism in Streptococcus sanguinis SK353
Subsystem of AGORA2 Streptococcus sanguinis SK353, a genome-scale metabolic model of Streptococcus sanguinis SK353, version 2.01. It holds 5 reactions and 5 genes.

reaction | equation | compartment | EC | gene rule | PMID
DMATT: Dimethylallyltranstransferase | Dimethylallyl diphosphate + Isopentenyl diphosphate => Geranyl diphosphate + Diphosphate | cytosol | 2.5.1.1 | HMPREF9388_RS04550 and unknown gene and HMPREF9388_RS04550 and (HMPREF9388_RS05430 or HMPREF9388_RS04550) | -
GRTT: Geranyltranstransferase | Geranyl diphosphate + Isopentenyl diphosphate => Farnesyl diphosphate + Diphosphate | cytosol | 2.5.1.10 | (HMPREF9388_RS04550 and unknown gene and HMPREF9388_RS04550 and (HMPREF9388_RS05430 or HMPREF9388_RS04550)) or (HMPREF9388_RS04550 or HMPREF9388_RS05430) | -
FRTT: Farnesyltranstransferase | Farnesyl diphosphate + Isopentenyl diphosphate => 2-trans,6-trans,10-trans-geranylgeranyl diphosphate(3-) + Diphosphate | cytosol | 2.5.1.29 | HMPREF9388_RS04550 | -
FT: Farnesyltranstransferase (Trans, Trans, Cis-Geranylgeranyl Diphosphate-Generating) | Farnesyl diphosphate + Isopentenyl diphosphate => Diphosphate + trans,trans,cis-Geranylgeranyl diphosphate | cytosol | 2.5.1.- | HMPREF9388_RS01550 | -
SQLE: Squalene epoxidase (nad[c]) | H+ + NADH + O2 + squalene => (S)-2,3-epoxysqualene + H2O + NAD+ | cytosol | - | WP_002896081.1 or WP_002898645.1 | -